1307427.5 (emmamglass/PATHGENN): Methane metabolism
Organism: Fusobacterium vincentii ChDC F8
5 reactions and 6 genes.
The model file names no subsystems; reactions are grouped by the subsystem or pathway that their identifiers have in BiGG, VMH, KEGG or MetaCyc, so a group may be only a fragment of its pathway.
The model names genes by KEGG entries, such as dax:FDQ92_14660. These are probably homologs, not this organism's own genes.

1. Formate dehydrogenase (NADP+) (rxn33750_c), EC 1.17.1.10, 1.2.1.43
   Formate + NADP => NADPH + CO2  (cytosol)
   Genes: dax:FDQ92_14660

2. Hydrogen:Coenzyme F420 Oxidoreductase (rxn06299_c), EC 1.12.98.1
   Coenzyme F420 + H2 + H+ <=> Reduced coenzyme F420  (cytosol)
   Genes: ach:Achl_2944

3. Fructose-Bisphosphate Aldolase, Putative (rxn31335_c), EC 4.1.2.13
   Glycerone-phosphate + Glyceraldehyde3-phosphate <=> D-fructose-1,6-bisphosphate  (cytosol)
   Genes: fne:FSDG_00042

4. Phosphofructokinase (rxn34257_c), EC 2.7.1.11
   D-fructose-6-phosphate + ATP <=> ADP + H+ + D-fructose-1,6-bisphosphate  (cytosol)
   Genes: fnc:HMPREF0946_01975

5. Fructose-1,6-Bisphosphatase, Putative / D-Fructose-1,6-Bisphosphate 1-Phosphohydrolase, Putative / Fbpase, Putative (rxn31218_c), EC 3.1.3.11
   H2O + D-fructose-1,6-bisphosphate <=> Phosphate + D-fructose-6-phosphate  (cytosol)
   Genes: fnt:HMPREF0405_00632 or fnc:HMPREF0946_00279